A KEGG organism pathway
Organism: Sellimonas catena (Prokaryotes > Bacteria > Clostridia > Sellimonas)
The steps and any description are KEGG's general ones. This genome's genes are matched to them by orthology.
Only part of this genome's gene assignments is listed here. (part 2 of 3)

Reaction sequence 18 (genes listed for only part of it)
4. Precorrin 3B <=> Precorrin 4. S-Adenosyl-L-methionine + Precorrin 3B <=> S-Adenosyl-L-homocysteine + Precorrin 4 (R05180, EC 2.1.1.131). Catalysed by precorrin-3B C17-methyltransferase / cobalt-factor III methyltransferase: cobJ.
5. Precorrin 4 <=> Precorrin 5. S-Adenosyl-L-methionine + Precorrin 4 <=> S-Adenosyl-L-homocysteine + Precorrin 5 (R05181, EC 2.1.1.133). Catalysed by precorrin-4/cobalt-precorrin-4 C11-methyltransferase: cobM.
6. Precorrin 5 <=> Precorrin 6X. Reaction R05219.
7. Precorrin 6X <=> Precorrin 6Y. Precorrin 6Y + NADP+ <=> Precorrin 6X + NADPH + H+ (R05150, EC 1.3.1.54). Catalysed by precorrin-6A/cobalt-precorrin-6A reductase: cobK.
8. Precorrin 6Y <=> Precorrin 8X. 2 S-Adenosyl-L-methionine + Precorrin 6Y <=> 2 S-Adenosyl-L-homocysteine + Precorrin 8X + CO2 (R05149, EC 2.1.1.132). Catalysed by precorrin-6B C5,15-methyltransferase / cobalt-precorrin-6B C5,C15-methyltransferase: cbiE.
9. Precorrin 8X <=> Hydrogenobyrinate. Reaction R05177.
10. Hydrogenobyrinate <=> Hydrogenobyrinate a,c diamide. Reaction R05224.
11. Hydrogenobyrinate a,c diamide <=> Cob(II)yrinate a,c diamide. Reaction R05227.

Reaction sequence 19 (genes listed for only part of it)
1. Phosphoenolpyruvate + D-Erythrose 4-phosphate <=> 2-Dehydro-3-deoxy-D-arabino-heptonate 7-phosphate. Phosphoenolpyruvate + D-Erythrose 4-phosphate + H2O <=> 2-Dehydro-3-deoxy-D-arabino-heptonate 7-phosphate + Orthophosphate (R01826, EC 2.5.1.54). Catalysed by 3-deoxy-7-phosphoheptulonate synthase: aroF (ACI3DN_15200).
2. 2-Dehydro-3-deoxy-D-arabino-heptonate 7-phosphate <=> 3-Dehydroquinate. 2-Dehydro-3-deoxy-D-arabino-heptonate 7-phosphate <=> 3-Dehydroquinate + Orthophosphate (R03083, EC 4.2.3.4). Catalysed by 3-dehydroquinate synthase: aroB (ACI3DN_15195).
3. 3-Dehydroquinate <=> 3-Dehydroshikimate. 3-Dehydroquinate <=> 3-Dehydroshikimate + H2O (R03084, EC 4.2.1.10). Catalysed by 3-dehydroquinate dehydratase I: aroD (ACI3DN_14970).
4. 3-Dehydroshikimate <=> Shikimate. Reaction R02413.
5. Shikimate <=> Shikimate 3-phosphate. Reaction R02412.
6. Shikimate 3-phosphate <=> 5-O-(1-Carboxyvinyl)-3-phosphoshikimate. Phosphoenolpyruvate + Shikimate 3-phosphate <=> Orthophosphate + 5-O-(1-Carboxyvinyl)-3-phosphoshikimate (R03460, EC 2.5.1.19). Catalysed by 3-phosphoshikimate 1-carboxyvinyltransferase: aroA (ACI3DN_18560).
7. 5-O-(1-Carboxyvinyl)-3-phosphoshikimate <=> Chorismate. 5-O-(1-Carboxyvinyl)-3-phosphoshikimate <=> Chorismate + Orthophosphate (R01714, EC 4.2.3.5). Catalysed by chorismate synthase: aroC (ACI3DN_15250).

Reaction sequence 20 (genes listed for only part of it)
1. IMP <=> Xanthosine 5'-phosphate. IMP + NAD+ + H2O <=> Xanthosine 5'-phosphate + NADH + H+ (R01130, EC 1.1.1.205). Catalysed by IMP dehydrogenase: guaB (ACI3DN_14995).
2. Xanthosine 5'-phosphate <=> GMP. ATP + Xanthosine 5'-phosphate + Ammonia <=> AMP + Diphosphate + GMP (R01230, EC 6.3.5.2). Catalysed by GMP synthase (glutamine-hydrolysing): guaA (ACI3DN_03455). Alternatively: ATP + Xanthosine 5'-phosphate + L-Glutamine + H2O <=> AMP + Diphosphate + GMP + L-Glutamate (R01231, EC 6.3.5.2). Catalysed by GMP synthase (glutamine-hydrolysing): guaA.
3. GMP <=> GDP. ATP + GMP <=> ADP + GDP (R00332, EC 2.7.4.8). Catalysed by guanylate kinase: gmk (ACI3DN_15555).
4. GDP <=> GTP. Reaction R00330.

Reaction sequence 21 (genes listed for only part of it)
1. L-Glutamyl-tRNA(Glu) <=> (S)-4-Amino-5-oxopentanoate. Reaction R04109.
2. (S)-4-Amino-5-oxopentanoate <=> 5-Aminolevulinate. Reaction R02272.
3. 5-Aminolevulinate <=> Porphobilinogen. 2 5-Aminolevulinate <=> Porphobilinogen + 2 H2O (R00036, EC 4.2.1.24). Catalysed by porphobilinogen synthase: hemB (ACI3DN_02845).
4. Porphobilinogen <=> Hydroxymethylbilane. 4 Porphobilinogen + H2O <=> Hydroxymethylbilane + 4 Ammonia (R00084, EC 2.5.1.61). Catalysed by hydroxymethylbilane synthase: hemC (ACI3DN_08740).
5. Hydroxymethylbilane <=> Uroporphyrinogen III. Hydroxymethylbilane <=> Uroporphyrinogen III + H2O (R03165, EC 4.2.1.75). Catalysed by uroporphyrinogen III methyltransferase / synthase: cobA.
6. Uroporphyrinogen III <=> Precorrin 2. Reaction R03194 (cobA), as in step 1 of reaction sequence 15.
7. Precorrin 2 <=> Sirohydrochlorin. Reaction R03947.
8. Sirohydrochlorin <=> Siroheme. Reaction R02864.

Reaction sequence 22 (genes listed for only part of it)
1. D-Fructose 6-phosphate <=> D-Glucosamine 6-phosphate. L-Glutamine + D-Fructose 6-phosphate <=> L-Glutamate + D-Glucosamine 6-phosphate (R00768, EC 2.6.1.16). Catalysed by glutamine---fructose-6-phosphate transaminase (isomerizing): glmS (ACI3DN_11975).
2. D-Glucosamine 6-phosphate <=> alpha-D-Glucosamine 1-phosphate. alpha-D-Glucosamine 1-phosphate <=> D-Glucosamine 6-phosphate (R02060, EC 5.4.2.10). Catalysed by phosphoglucosamine mutase: glmM (ACI3DN_10160).
3. alpha-D-Glucosamine 1-phosphate <=> N-Acetyl-alpha-D-glucosamine 1-phosphate. Reaction R05332.
4. N-Acetyl-alpha-D-glucosamine 1-phosphate <=> UDP-N-acetyl-alpha-D-glucosamine. Reaction R00416.
5. UDP-N-acetyl-alpha-D-glucosamine <=> UDP-N-acetyl-3-(1-carboxyvinyl)-D-glucosamine. Reaction R00660.
6. UDP-N-acetyl-3-(1-carboxyvinyl)-D-glucosamine <=> UDP-N-acetylmuramate. UDP-N-acetylmuramate + NAD+ <=> UDP-N-acetyl-3-(1-carboxyvinyl)-D-glucosamine + NADH + H+ (R03191, EC 1.3.1.98). Catalysed by UDP-N-acetylmuramate dehydrogenase: murB (ACI3DN_08275). Alternatively: UDP-N-acetylmuramate + NADP+ <=> UDP-N-acetyl-3-(1-carboxyvinyl)-D-glucosamine + NADPH + H+ (R03192, EC 1.3.1.98). Catalysed by UDP-N-acetylmuramate dehydrogenase: murB.

Reaction sequence 23 (genes listed for only part of it)
1. Ammonia <=> L-Glutamine. ATP + L-Glutamate + Ammonia <=> ADP + Orthophosphate + L-Glutamine (R00253, EC 6.3.1.2). Catalysed by glutamine synthetase: ACI3DN_00695.
2. L-Glutamine <=> Carbamoyl phosphate. 2 ATP + L-Glutamine + HCO3- + H2O <=> 2 ADP + Orthophosphate + L-Glutamate + Carbamoyl phosphate (R00575, EC 6.3.5.5). Catalysed by carbamoyl-phosphate synthase large subunit: carB (ACI3DN_14190); carbamoyl-phosphate synthase small subunit: ACI3DN_14195.
3. Carbamoyl phosphate <=> L-Citrulline. Reaction R01398.
4. L-Citrulline <=> N-(L-Arginino)succinate. ATP + L-Citrulline + L-Aspartate <=> AMP + Diphosphate + N-(L-Arginino)succinate (R01954, EC 6.3.4.5). Catalysed by argininosuccinate synthase: ACI3DN_18300.
5. N-(L-Arginino)succinate <=> L-Arginine. N-(L-Arginino)succinate <=> Fumarate + L-Arginine (R01086, EC 4.3.2.1). Catalysed by argininosuccinate lyase: argH (ACI3DN_17525).
6. L-Arginine <=> CO2 + Ammonia. Reaction R13308.

Reaction sequence 24
1. Chorismate <=> Prephenate (R01715, EC 5.4.99.5). Catalysed by chorismate mutase: ACI3DN_18810; chorismate mutase / prephenate dehydratase: pheA (ACI3DN_15120).
2. Prephenate <=> Phenylpyruvate. Prephenate <=> Phenylpyruvate + H2O + CO2 (R01373, EC 4.2.1.51). Catalysed by chorismate mutase / prephenate dehydratase: pheA.
3. Phenylpyruvate <=> L-Phenylalanine. L-Phenylalanine + 2-Oxoglutarate <=> Phenylpyruvate + L-Glutamate (R00694, EC 2.6.1.1, 2.6.1.9). Catalysed by histidinol-phosphate aminotransferase: hisC; aspartate aminotransferase: ACI3DN_12340.

Reaction sequence 25
1. Dimethylallyl diphosphate + Isopentenyl diphosphate <=> Geranyl diphosphate. Dimethylallyl diphosphate + Isopentenyl diphosphate <=> Diphosphate + Geranyl diphosphate (R01658, EC 2.5.1.1). Catalysed by geranylgeranyl diphosphate synthase, type II: ACI3DN_17765.
2. Geranyl diphosphate + Isopentenyl diphosphate <=> trans,trans-Farnesyl diphosphate. Geranyl diphosphate + Isopentenyl diphosphate <=> Diphosphate + trans,trans-Farnesyl diphosphate (R02003, EC 2.5.1.10). Catalysed by geranylgeranyl diphosphate synthase, type II: ACI3DN_17765.
3. trans,trans-Farnesyl diphosphate + Isopentenyl diphosphate <=> Geranylgeranyl diphosphate. trans,trans-Farnesyl diphosphate + Isopentenyl diphosphate <=> Diphosphate + Geranylgeranyl diphosphate (R02061, EC 2.5.1.29). Catalysed by geranylgeranyl diphosphate synthase, type II: ACI3DN_17765.

Reaction sequence 26 (genes listed for only part of it)
1. UMP <=> UDP. ATP + UMP <=> ADP + UDP (R00158, EC 2.7.4.22). Catalysed by uridylate kinase: pyrH (ACI3DN_14235).
2. UDP <=> UTP. Reaction R00156.
3. UTP <=> CTP. ATP + UTP + Ammonia <=> ADP + Orthophosphate + CTP (R00571, EC 6.3.4.2). Catalysed by CTP synthase: ACI3DN_00685. Alternatively: ATP + UTP + L-Glutamine + H2O <=> ADP + Orthophosphate + CTP + L-Glutamate (R00573, EC 6.3.4.2). Catalysed by CTP synthase: ACI3DN_00685.
4. CTP <=> CDP. Reaction R00570.

Reaction sequence 27 (genes listed for only part of it)
1. Tetrahydrofolate <=> 5,10-Methylenetetrahydrofolate. 5,10-Methylenetetrahydrofolate + Glycine + H2O <=> Tetrahydrofolate + L-Serine (R00945, EC 2.1.2.1). Catalysed by glycine hydroxymethyltransferase: glyA (ACI3DN_07690), glyA (ACI3DN_15350).
2. 5,10-Methylenetetrahydrofolate <=> 5,10-Methenyltetrahydrofolate. 5,10-Methylenetetrahydrofolate + NADP+ <=> 5,10-Methenyltetrahydrofolate + NADPH (R01220, EC 1.5.1.5). Catalysed by methylenetetrahydrofolate dehydrogenase (NADP+) / methenyltetrahydrofolate cyclohydrolase: folD (ACI3DN_17110).
3. 5,10-Methenyltetrahydrofolate <=> 10-Formyltetrahydrofolate. 5,10-Methenyltetrahydrofolate + H2O <=> 10-Formyltetrahydrofolate + H+ (R01655, EC 3.5.4.9). Catalysed by methylenetetrahydrofolate dehydrogenase (NADP+) / methenyltetrahydrofolate cyclohydrolase: folD.
4. 10-Formyltetrahydrofolate <=> Tetrahydrofolate. Reaction R00943.

Reaction sequence 28 (genes listed for only part of it)
1. L-Aspartate <=> Iminoaspartate. Reaction R00481 or R07410 or R07407.
2. Iminoaspartate <=> Quinolinate. Quinolinate + 2 H2O + Orthophosphate <=> Iminoaspartate + Glycerone phosphate (R04292, EC 2.5.1.72). Catalysed by quinolinate synthase: nadA (ACI3DN_09305).
3. Quinolinate <=> Nicotinate D-ribonucleotide. Nicotinate D-ribonucleotide + Diphosphate + CO2 <=> Quinolinate + 5-Phospho-alpha-D-ribose 1-diphosphate (R03348, EC 2.4.2.19). Catalysed by nicotinate-nucleotide pyrophosphorylase (carboxylating): nadC (ACI3DN_09315).
4. Nicotinate D-ribonucleotide <=> Deamino-NAD+. ATP + Nicotinate D-ribonucleotide <=> Diphosphate + Deamino-NAD+ (R03005, EC 2.7.7.18). Catalysed by nicotinate-nucleotide adenylyltransferase: nadD (ACI3DN_13610).
5. Deamino-NAD+ <=> NAD+. Reaction R00189 or R00257.

Reaction sequence 29 (genes listed for only part of it)
1. Pyruvate <=> (R)-2-Methylmalate. Reaction R07399.
2. (R)-2-Methylmalate <=> 2-Methylmaleate. (R)-2-Methylmalate <=> 2-Methylmaleate + H2O (R03896, EC 4.2.1.35). Catalysed by 3-isopropylmalate/(R)-2-methylmalate dehydratase large subunit: leuC; 3-isopropylmalate/(R)-2-methylmalate dehydratase small subunit: leuD.
3. 2-Methylmaleate <=> D-erythro-3-Methylmalate. 2-Methylmaleate + H2O <=> D-erythro-3-Methylmalate (R03898, EC 4.2.1.35). Catalysed by 3-isopropylmalate/(R)-2-methylmalate dehydratase large subunit: leuC; 3-isopropylmalate/(R)-2-methylmalate dehydratase small subunit: leuD.
4. D-erythro-3-Methylmalate <=> 2-Oxobutanoate. 2-Oxobutanoate + CO2 + NADH + H+ <=> D-erythro-3-Methylmalate + NAD+ (R00994, EC 1.1.1.85). Catalysed by 3-isopropylmalate dehydrogenase: leuB.

Reaction sequence 30 (genes listed for only part of it)
1. Glycine + Lipoylprotein <=> [Protein]-S8-aminomethyldihydrolipoyllysine + CO2. Reaction R03425.
2. [Protein]-S8-aminomethyldihydrolipoyllysine + Tetrahydrofolate <=> Dihydrolipoylprotein + 5,10-Methylenetetrahydrofolate + Ammonia (R04125, EC 2.1.2.10). Catalysed by glycine cleavage system T protein (aminomethyltransferase): gcvT (ACI3DN_07695).
3. Dihydrolipoylprotein <=> Lipoylprotein. Dihydrolipoylprotein + NAD+ <=> Lipoylprotein + NADH + H+ (R03815, EC 1.8.1.4). Catalysed by dihydrolipoyl dehydrogenase: lpdA.
4. From the substrate of step 2: Glycine + Tetrahydrofolate <=> Ammonia + 5,10-Methylenetetrahydrofolate. Glycine + Tetrahydrofolate + NAD+ <=> 5,10-Methylenetetrahydrofolate + Ammonia + CO2 + NADH + H+ (R01221, EC 1.4.1.27). Catalysed by dihydrolipoyl dehydrogenase: lpdA; glycine cleavage system T protein (aminomethyltransferase): gcvT; glycine cleavage system H protein: gcvH (ACI3DN_07700).

Reaction sequence 31 (genes listed for only part of it)
1. L-Methionine <=> S-Adenosyl-L-methionine. Orthophosphate + Diphosphate + S-Adenosyl-L-methionine <=> ATP + L-Methionine + H2O (R00177, EC 2.5.1.6). Catalysed by S-adenosylmethionine synthetase: metK (ACI3DN_04690).
2. S-Adenosyl-L-methionine <=> S-Adenosyl-L-homocysteine. S-Adenosyl-L-methionine + DNA cytosine <=> S-Adenosyl-L-homocysteine + 5-Methylcytosine in DNA (R04858, EC 2.1.1.37). Catalysed by DNA (cytosine-5)-methyltransferase 1: dcm (ACI3DN_02485).
3. S-Adenosyl-L-homocysteine <=> L-Homocysteine. Reaction R00192.
4. L-Serine + L-Homocysteine <=> L-Cystathionine. Reaction R01290.

Reaction sequence 32 (genes listed for only part of it)
1. IMP <=> N6-(1,2-Dicarboxyethyl)-AMP. GTP + IMP + L-Aspartate <=> GDP + Orthophosphate + N6-(1,2-Dicarboxyethyl)-AMP (R01135, EC 6.3.4.4). Catalysed by adenylosuccinate synthase: ACI3DN_15445.
2. N6-(1,2-Dicarboxyethyl)-AMP <=> AMP. N6-(1,2-Dicarboxyethyl)-AMP <=> Fumarate + AMP (R01083, EC 4.3.2.2). Catalysed by adenylosuccinate lyase: purB (ACI3DN_14140).
3. AMP => ADP. Reaction R00127 or R00333.
4. ADP <=> ATP. Reaction R00331.

Reaction sequence 33 (genes listed for only part of it)
1. L-Arginine <=> Agmatine. Reaction R00566.
2. Agmatine <=> Putrescine. Agmatine + H2O <=> Putrescine + Urea (R01157, EC 3.5.3.11). Catalysed by agmatinase: speB (ACI3DN_03680).
3. New starting compound: S-Adenosyl-L-methionine <=> S-Adenosylmethioninamine. Reaction R00178.
4. S-Adenosylmethioninamine + Putrescine <=> Spermidine. S-Adenosylmethioninamine + Putrescine <=> 5'-Methylthioadenosine + Spermidine (R01920, EC 2.5.1.16). Catalysed by spermidine synthase: speE (ACI3DN_03685).

Further reactions
Acetyl-CoA <=> Malonyl-CoA. ATP + Acetyl-CoA + HCO3- <=> ADP + Orthophosphate + Malonyl-CoA (R00742, EC 6.4.1.2). Catalysed by acetyl-CoA carboxylase biotin carboxyl carrier protein: accB (ACI3DN_08560).
Malonyl-CoA + Acyl-carrier protein <=> Malonyl-[acyl-carrier protein]. Malonyl-CoA + Acyl-carrier protein <=> CoA + Malonyl-[acyl-carrier protein] (R01626, EC 2.3.1.39). Catalysed by [acyl-carrier-protein] S-malonyltransferase: fabD (ACI3DN_08545).
Acetaldehyde <=> Acetyl-CoA. Acetaldehyde + CoA + NAD+ <=> Acetyl-CoA + NADH + H+ (R00228, EC 1.2.1.10). Catalysed by acetaldehyde dehydrogenase / alcohol dehydrogenase: adhE (ACI3DN_01910).
Pyruvate <=> Phosphoenolpyruvate. ATP + Pyruvate + Orthophosphate <=> AMP + Phosphoenolpyruvate + Diphosphate (R00206, EC 2.7.9.1). Catalysed by pyruvate, orthophosphate dikinase: ppdK (ACI3DN_11675).
2-Oxoglutarate <=> L-Glutamate. L-Glutamate + NADP+ + H2O <=> 2-Oxoglutarate + Ammonia + NADPH + H+ (R00248, EC 1.4.1.13, 1.4.1.4). Catalysed by glutamate dehydrogenase (NADP+): gdhA (ACI3DN_18115); glutamate synthase (NADPH) small chain: ACI3DN_00675.
5'-Methylthioadenosine <=> S-Methyl-5-thio-D-ribose 1-phosphate. 5'-Methylthioadenosine + Orthophosphate <=> Adenine + S-Methyl-5-thio-D-ribose 1-phosphate (R01402, EC 2.4.2.28). Catalysed by purine-nucleoside/S-methyl-5'-thioadenosine phosphorylase / adenosine deaminase: pgeF (ACI3DN_13905).
5-Phosphoribosylamine <=> 5'-Phosphoribosylglycinamide. ATP + 5-Phosphoribosylamine + Glycine <=> ADP + Orthophosphate + 5'-Phosphoribosylglycinamide (R04144, EC 6.3.4.13). Catalysed by phosphoribosylamine---glycine ligase: purD (ACI3DN_00065).
5'-Phosphoribosylglycinamide <=> 5'-Phosphoribosyl-N-formylglycinamide. 10-Formyltetrahydrofolate + 5'-Phosphoribosylglycinamide <=> Tetrahydrofolate + 5'-Phosphoribosyl-N-formylglycinamide (R04325, EC 2.1.2.2). Catalysed by phosphoribosylglycinamide formyltransferase 1: purN (ACI3DN_00070).
2-(Formamido)-N1-(5'-phosphoribosyl)acetamidine <=> Aminoimidazole ribotide. ATP + 2-(Formamido)-N1-(5'-phosphoribosyl)acetamidine <=> ADP + Orthophosphate + Aminoimidazole ribotide (R04208, EC 6.3.3.1). Catalysed by phosphoribosylformylglycinamidine cyclo-ligase: purM (ACI3DN_00075).
5-Carboxyamino-1-(5-phospho-D-ribosyl)imidazole <=> 1-(5-Phospho-D-ribosyl)-5-amino-4-imidazolecarboxylate (R07405, EC 5.4.99.18). Catalysed by 5-(carboxyamino)imidazole ribonucleotide mutase: purE (ACI3DN_00080).
1-(5'-Phosphoribosyl)-5-amino-4-(N-succinocarboxamide)-imidazole <=> 1-(5'-Phosphoribosyl)-5-amino-4-imidazolecarboxamide. 1-(5'-Phosphoribosyl)-5-amino-4-(N-succinocarboxamide)-imidazole <=> Fumarate + 1-(5'-Phosphoribosyl)-5-amino-4-imidazolecarboxamide (R04559, EC 4.3.2.2). Catalysed by adenylosuccinate lyase: purB.
L-Glutamate <=> L-Glutamyl-tRNA(Glu). tRNA(Glu) + L-Glutamate + ATP <=> L-Glutamyl-tRNA(Glu) + Diphosphate + AMP (R05578, EC 6.1.1.17). Catalysed by glutamyl-tRNA synthetase: gltX (ACI3DN_14075).
Malonyl-[acp] methyl ester <=> 3-Ketoglutaryl-[acp] methyl ester. Malonyl-[acp] methyl ester + Malonyl-[acyl-carrier protein] <=> 3-Ketoglutaryl-[acp] methyl ester + CO2 + Acyl-carrier protein (R10115, EC 2.3.1.179). Catalysed by 3-oxoacyl-[acyl-carrier-protein] synthase II: fabF.
3-Hydroxyglutaryl-[acp] methyl ester <=> Enoylglutaryl-[acp] methyl ester. 3-Hydroxyglutaryl-[acp] methyl ester <=> Enoylglutaryl-[acp] methyl ester + H2O (R10117, EC 4.2.1.59). Catalysed by 3-hydroxyacyl-[acyl-carrier-protein] dehydratase: fabZ.
Glutaryl-[acp] methyl ester <=> 3-Ketopimeloyl-[acp] methyl ester. Glutaryl-[acp] methyl ester + Malonyl-[acyl-carrier protein] <=> 3-Ketopimeloyl-[acp] methyl ester + CO2 + Acyl-carrier protein (R10119, EC 2.3.1.179). Catalysed by 3-oxoacyl-[acyl-carrier-protein] synthase II: fabF.
3-Hydroxypimeloyl-[acp] methyl ester <=> Enoylpimeloyl-[acp] methyl ester. 3-Hydroxypimeloyl-[acp] methyl ester <=> Enoylpimeloyl-[acp] methyl ester + H2O (R10121, EC 4.2.1.59). Catalysed by 3-hydroxyacyl-[acyl-carrier-protein] dehydratase: fabZ.
Uridine <=> alpha-D-Ribose 1-phosphate. Uridine + Orthophosphate <=> Uracil + alpha-D-Ribose 1-phosphate (R01876, EC 2.4.2.3). Catalysed by uridine phosphorylase: udp (ACI3DN_03525).
Guanosine <=> alpha-D-Ribose 1-phosphate. Guanosine + Orthophosphate <=> Guanine + alpha-D-Ribose 1-phosphate (R02147, EC 2.4.2.1). Catalysed by purine-nucleoside/S-methyl-5'-thioadenosine phosphorylase / adenosine deaminase: pgeF.
Sulfur-carrier protein <=> Adenylyl-[sulfur-carrier protein]. Sulfur-carrier protein + ATP <=> Adenylyl-[sulfur-carrier protein] + Diphosphate (R07459, EC 2.7.7.73). Catalysed by sulfur carrier protein ThiS adenylyltransferase: thiF (ACI3DN_02875).
Adenylyl-[sulfur-carrier protein] <=> Thiocarboxy-[sulfur-carrier protein]. [Enzyme]-S-sulfanylcysteine + Adenylyl-[sulfur-carrier protein] + Reduced acceptor <=> AMP + Thiocarboxy-[sulfur-carrier protein] + [Enzyme]-cysteine + Acceptor (R07461, EC 2.8.1.4). Catalysed by tRNA uracil 4-sulfurtransferase: thiI (ACI3DN_15085).
Aminoimidazole ribotide <=> 4-Amino-2-methyl-5-(phosphooxymethyl)pyrimidine. Aminoimidazole ribotide + S-Adenosyl-L-methionine <=> 4-Amino-2-methyl-5-(phosphooxymethyl)pyrimidine + 5'-Deoxyadenosine + L-Methionine + Formate + CO (R03472, EC 4.1.99.17). Catalysed by phosphomethylpyrimidine synthase: thiC (ACI3DN_18960).
D-Xylulose <=> D-Xylulose 5-phosphate. ATP + D-Xylulose <=> ADP + D-Xylulose 5-phosphate (R01639, EC 2.7.1.17). Catalysed by xylulokinase: xylB (ACI3DN_01860).
L-Homoserine <=> O-Succinyl-L-homoserine. Succinyl-CoA + L-Homoserine <=> CoA + O-Succinyl-L-homoserine (R01777, EC 2.3.1.46). Catalysed by homoserine O-succinyltransferase/O-acetyltransferase: metA (ACI3DN_15395).
L-Cystathionine <=> L-Homocysteine. L-Cystathionine + H2O <=> L-Homocysteine + Ammonia + Pyruvate (R01286, EC 4.4.1.13). Catalysed by cysteine-S-conjugate beta-lyase: ACI3DN_07540.
Phenylacetic acid <=> Phenylacetyl-CoA. ATP + Phenylacetic acid + CoA <=> AMP + Diphosphate + Phenylacetyl-CoA (R02539, EC 6.2.1.30). Catalysed by phenylacetate-CoA ligase: ACI3DN_12370.
L-Leucine <=> 4-Methyl-2-oxopentanoate. L-Leucine + 2-Oxoglutarate <=> 4-Methyl-2-oxopentanoate + L-Glutamate (R01090, EC 2.6.1.42). Catalysed by branched-chain amino acid aminotransferase: ACI3DN_12245.
Oxaloacetate <=> Phosphoenolpyruvate. ATP + Oxaloacetate <=> ADP + Phosphoenolpyruvate + CO2 (R00341, EC 4.1.1.49). Catalysed by phosphoenolpyruvate carboxykinase (ATP): pckA (ACI3DN_14265).
Oxaloacetate <=> L-Aspartate. L-Aspartate + 2-Oxoglutarate <=> Oxaloacetate + L-Glutamate (R00355, EC 2.6.1.1). Catalysed by aspartate aminotransferase: ACI3DN_12340.
N-Acetyl-L-glutamate <=> N-Acetyl-L-glutamate 5-phosphate. ATP + N-Acetyl-L-glutamate <=> ADP + N-Acetyl-L-glutamate 5-phosphate (R02649, EC 2.7.2.8). Catalysed by acetylglutamate kinase: argB (ACI3DN_18280).
N-Acetyl-L-glutamate 5-phosphate <=> N-Acetyl-L-glutamate 5-semialdehyde. N-Acetyl-L-glutamate 5-semialdehyde + Orthophosphate + NADP+ <=> N-Acetyl-L-glutamate 5-phosphate + NADPH + H+ (R03443, EC 1.2.1.38). Catalysed by N-acetyl-gamma-glutamyl-phosphate reductase: argC (ACI3DN_18295).
Anthraniloyl-CoA <=> 2-Methylquinolin-4-ol. Anthraniloyl-CoA + 2 Malonyl-CoA <=> 2-Methylquinolin-4-ol + 3 CO2 + 3 CoA (R12049, EC 2.3.1.-). Catalysed by acyl carrier protein: acpP (ACI3DN_08535), acpP (ACI3DN_17215).
Indoleglycerol phosphate <=> Indole. Indoleglycerol phosphate <=> Indole + D-Glyceraldehyde 3-phosphate (R02340, EC 4.2.1.20). Catalysed by tryptophan synthase alpha chain: trpA (ACI3DN_11665).
Pantetheine 4'-phosphate <=> Dephospho-CoA. ATP + Pantetheine 4'-phosphate <=> Diphosphate + Dephospho-CoA (R03035, EC 2.7.7.3). Catalysed by pantetheine-phosphate adenylyltransferase: coaD (ACI3DN_13790).
Acetyl phosphate <=> Acetyl-CoA. Acetyl-CoA + Orthophosphate <=> CoA + Acetyl phosphate (R00230, EC 2.3.1.8). Catalysed by phosphate acetyltransferase: pta (ACI3DN_17270).
5,10-Methylenetetrahydrofolate <=> 5-Methyltetrahydrofolate. 5-Methyltetrahydrofolate + NAD+ <=> 5,10-Methylenetetrahydrofolate + NADH + H+ (R07168, EC 1.5.1.54). Catalysed by methylenetetrahydrofolate reductase (NADH): metF (ACI3DN_17720).
2-Oxo-3-hydroxy-4-phosphobutanoate <=> O-Phospho-4-hydroxy-L-threonine. O-Phospho-4-hydroxy-L-threonine + 2-Oxoglutarate <=> 2-Oxo-3-hydroxy-4-phosphobutanoate + L-Glutamate (R05085, EC 2.6.1.52). Catalysed by phosphoserine aminotransferase: serC (ACI3DN_15215).
Adenosine <=> Inosine. Adenosine + H2O <=> Inosine + Ammonia (R01560, EC 3.5.4.4). Catalysed by adenosine deaminase: add (ACI3DN_03475); purine-nucleoside/S-methyl-5'-thioadenosine phosphorylase / adenosine deaminase: pgeF.
Inosine <=> Hypoxanthine. Inosine + Orthophosphate <=> Hypoxanthine + alpha-D-Ribose 1-phosphate (R01863, EC 2.4.2.1). Catalysed by purine-nucleoside/S-methyl-5'-thioadenosine phosphorylase / adenosine deaminase: pgeF.
Thiamin monophosphate <=> Thiamine. Thiamin monophosphate + H2O <=> Thiamine + Orthophosphate (R02135, EC 3.1.3.100). Catalysed by ribosome biogenesis GTPase / thiamine phosphate phosphatase: rsgA (ACI3DN_11485).
2-trans,6-trans-Farnesal <=> Farnesoic acid. 2-trans,6-trans-Farnesal + NAD+ + H2O <=> Farnesoic acid + NADH + H+ (R08146, EC 1.2.1.3). Catalysed by aldehyde dehydrogenase (NAD+): ACI3DN_11580.
Carbamoyl phosphate <=> N-Carbamoyl-L-aspartate. Carbamoyl phosphate + L-Aspartate <=> Orthophosphate + N-Carbamoyl-L-aspartate (R01397, EC 2.1.3.2). Catalysed by aspartate carbamoyltransferase catalytic subunit: pyrB (ACI3DN_15125); aspartate carbamoyltransferase regulatory subunit: ACI3DN_15130.
(S)-Dihydroorotate <=> Orotate. (S)-Dihydroorotate + NAD+ <=> Orotate + H+ + NADH (R01869, EC 1.3.1.14). Catalysed by dihydroorotate dehydrogenase electron transfer subunit: ACI3DN_00120.
Orotate + 5-Phospho-alpha-D-ribose 1-diphosphate <=> Orotidine 5'-phosphate. Orotidine 5'-phosphate + Diphosphate <=> Orotate + 5-Phospho-alpha-D-ribose 1-diphosphate (R01870, EC 2.4.2.10). Catalysed by orotate phosphoribosyltransferase: pyrE (ACI3DN_00105).
Orotidine 5'-phosphate <=> UMP. Orotidine 5'-phosphate <=> UMP + CO2 (R00965, EC 4.1.1.23). Catalysed by orotidine-5'-phosphate decarboxylase: pyrF (ACI3DN_00125).
(S)-Allantoin <=> Allantoate. (S)-Allantoin + H2O <=> Allantoate (R02425, EC 3.5.2.5). Catalysed by allantoinase: allB (ACI3DN_06285).
L-Threonine <=> 2-Oxobutanoate. L-Threonine <=> 2-Oxobutanoate + Ammonia (R00996, EC 4.3.1.19). Catalysed by threonine dehydratase: ilvA (ACI3DN_17195).
dUMP <=> dTMP. dUMP + 5,10-Methylenetetrahydrofolate <=> Dihydrofolate + dTMP (R02101, EC 2.1.1.45). Catalysed by thymidylate synthase: thyA (ACI3DN_12225).
1-(2-Carboxyphenylamino)-1-deoxy-D-ribulose 5-phosphate <=> Indoleglycerol phosphate. 1-(2-Carboxyphenylamino)-1-deoxy-D-ribulose 5-phosphate <=> Indoleglycerol phosphate + CO2 + H2O (R03508, EC 4.1.1.48). Catalysed by indole-3-glycerol phosphate synthase: trpC (ACI3DN_11650).
Indoleglycerol phosphate <=> L-Tryptophan. L-Serine + Indoleglycerol phosphate <=> L-Tryptophan + D-Glyceraldehyde 3-phosphate + H2O (R02722, EC 4.2.1.20). Catalysed by tryptophan synthase alpha chain: trpA.
L-Tyrosine <=> 3-(4-Hydroxyphenyl)pyruvate. L-Tyrosine + 2-Oxoglutarate <=> 3-(4-Hydroxyphenyl)pyruvate + L-Glutamate (R00734, EC 2.6.1.1, 2.6.1.9). Catalysed by histidinol-phosphate aminotransferase: hisC; aspartate aminotransferase: ACI3DN_12340.
O-Phospho-L-homoserine <=> L-Threonine. O-Phospho-L-homoserine + H2O <=> L-Threonine + Orthophosphate (R01466, EC 4.2.3.1). Catalysed by threonine synthase: thrC (ACI3DN_18660).
Dephospho-CoA <=> CoA. ATP + Dephospho-CoA <=> ADP + CoA (R00130, EC 2.7.1.24). Catalysed by dephospho-CoA kinase: coaE (ACI3DN_17295).
GTP <=> (8S)-3',8-Cyclo-7,8-dihydroguanosine 5'-triphosphate. GTP + S-Adenosyl-L-methionine + Reduced acceptor <=> (8S)-3',8-Cyclo-7,8-dihydroguanosine 5'-triphosphate + 5'-Deoxyadenosine + L-Methionine + Acceptor (R09394, EC 4.1.99.22). Catalysed by GTP 3',8-cyclase: moaA (ACI3DN_10035).
(8S)-3',8-Cyclo-7,8-dihydroguanosine 5'-triphosphate <=> Precursor Z. (8S)-3',8-Cyclo-7,8-dihydroguanosine 5'-triphosphate + H2O <=> Precursor Z + Diphosphate (R11372, EC 4.6.1.17). Catalysed by cyclic pyranopterin monophosphate synthase: moaC (ACI3DN_10030).
Molybdopterin <=> Adenylated molybdopterin. ATP + Molybdopterin <=> Diphosphate + Adenylated molybdopterin (R09726, EC 2.7.7.75). Catalysed by molybdopterin adenylyltransferase: ACI3DN_10040.
L-Serine <=> Pyruvate. L-Serine <=> Pyruvate + Ammonia (R00220, EC 4.3.1.17, 4.3.1.19). Catalysed by L-serine dehydratase: sdaAB (ACI3DN_08615), sdaAA (ACI3DN_08620); threonine dehydratase: ilvA.
3-Aminopropanal <=> beta-Alanine. 3-Aminopropanal + NAD+ + H2O <=> beta-Alanine + NADH + H+ (R00904, EC 1.2.1.3). Catalysed by aldehyde dehydrogenase (NAD+): ACI3DN_11580.
UDP-2-acetamido-2-deoxy-alpha-D-ribo-hex-3-uluronate <=> UDP-2-acetamido-3-amino-2,3-dideoxy-alpha-D-glucuronate. UDP-2-acetamido-2-deoxy-alpha-D-ribo-hex-3-uluronate + L-Glutamate <=> UDP-2-acetamido-3-amino-2,3-dideoxy-alpha-D-glucuronate + 2-Oxoglutarate (R10141, EC 2.6.1.98). Catalysed by UDP-2-acetamido-2-deoxy-ribo-hexuluronate aminotransferase: ACI3DN_09210.
1D-myo-Inositol 3-phosphate <=> myo-Inositol. 1D-myo-Inositol 3-phosphate + H2O <=> myo-Inositol + Orthophosphate (R01187, EC 3.1.3.25). Catalysed by myo-inositol-1(or 4)-monophosphatase: ACI3DN_07845.
N4-Acetylaminobutanal <=> 4-Acetamidobutanoate. N4-Acetylaminobutanal + NAD+ + H2O <=> 4-Acetamidobutanoate + NADH + H+ (R05050, EC 1.2.1.3). Catalysed by aldehyde dehydrogenase (NAD+): ACI3DN_11580.
D-arabino-Hex-3-ulose 6-phosphate <=> D-Fructose 6-phosphate (R05339, EC 5.3.1.27). Catalysed by 6-phospho-3-hexuloisomerase: hxlB (ACI3DN_07305).
(S)-1-Pyrroline-5-carboxylate <=> L-Proline. L-Proline + NADP+ <=> (S)-1-Pyrroline-5-carboxylate + NADPH + H+ (R01251, EC 1.5.1.2). Catalysed by pyrroline-5-carboxylate reductase: proC (ACI3DN_08830).
2,5-Dioxopentanoate <=> 2-Oxoglutarate. 2,5-Dioxopentanoate + NADP+ + H2O <=> 2-Oxoglutarate + NADPH + H+ (R00264, EC 1.2.1.3). Catalysed by aldehyde dehydrogenase (NAD+): ACI3DN_11580.
(S)-1-Pyrroline-5-carboxylate <=> L-Proline. L-Proline + NAD+ <=> (S)-1-Pyrroline-5-carboxylate + NADH + H+ (R01248, EC 1.5.1.2). Catalysed by pyrroline-5-carboxylate reductase: proC.
3-Phosphonooxypyruvate <=> O-Phospho-L-serine. O-Phospho-L-serine + 2-Oxoglutarate <=> 3-Phosphonooxypyruvate + L-Glutamate (R04173, EC 2.6.1.52). Catalysed by phosphoserine aminotransferase: serC.
L-Arogenate <=> L-Phenylalanine. L-Arogenate <=> L-Phenylalanine + H2O + CO2 (R00691, EC 4.2.1.51). Catalysed by chorismate mutase / prephenate dehydratase: pheA.
Starch <=> D-Glucose 1-phosphate. Starch + Orthophosphate <=> Amylose + D-Glucose 1-phosphate (R02111, EC 2.4.1.1). Catalysed by 4-alpha-glucanotransferase: malQ (ACI3DN_00435); pullulanase: pulA (ACI3DN_00450).
UDP-alpha-D-galactose <=> UDP-alpha-D-galactofuranose (R00505, EC 5.4.99.9). Catalysed by UDP-galactopyranose mutase: glf (ACI3DN_11915).
Ubiquinone + NADH + H+ => Ubiquinol + NAD+. Ubiquinone + NADH + H+ + 4 H+ <=> Ubiquinol + NAD+ + 4 H+ (R11945, EC 7.1.1.2). Catalysed by NADH-quinone oxidoreductase subunit G: ACI3DN_01825.
2-Oxoadipate <=> Glutaryl-CoA. 2-Oxoadipate + CoA + NAD+ <=> Glutaryl-CoA + CO2 + NADH + H+ (R01933, EC 1.2.1.-). Catalysed by dihydrolipoyl dehydrogenase: lpdA.
Malonyl-[acyl-carrier protein] + Hexadecanoyl-[acp] <=> 3-Oxostearoyl-[acp]. Hexadecanoyl-[acp] + Malonyl-[acyl-carrier protein] <=> 3-Oxostearoyl-[acp] + Acyl-carrier protein + CO2 (R07762, EC 2.3.1.179). Catalysed by 3-oxoacyl-[acyl-carrier-protein] synthase II: fabF.
(3R)-3-Hydroxyoctadecanoyl-[acyl-carrier protein] <=> (2E)-Octadecenoyl-[acp]. (3R)-3-Hydroxyoctadecanoyl-[acyl-carrier protein] <=> (2E)-Octadecenoyl-[acp] + H2O (R07764, EC 2.3.1.-, 4.2.1.-). Catalysed by 3-hydroxyacyl-[acyl-carrier-protein] dehydratase: fabZ.

Name of this pathway: Metabolic pathways - Sellimonas catena
KEGG pathway scaz01100
